One subsystem of 1033743.3 (emmamglass/ProbioticsAndWomensHealth), a genome-scale metabolic model of Paenibacillus senegalensis JC66: 4 reactions and 9 genes.
The model file names no subsystems; reactions are grouped by the subsystem or pathway that their identifiers have in BiGG, VMH, KEGG or MetaCyc, so a group may be only a fragment of its pathway.
Gene identifiers with a prefix, such as rrs:RoseRS_2559, appear to be sequence matches in KEGG and can belong to other species.

- L-Alanine <=> D-Alanine in the cytosol. ALAR (EC 5.1.1.1), encoded by rrs:RoseRS_2559 or pow:IJ21_39360 or ppsc:EHS13_27970 or aar:Acear_1427.
- ATP + 2 D-Alanine => ADP + Phosphate + H+ + Ala-Ala in the cytosol. ALAALAr (EC 6.3.2.4), encoded by pow:IJ21_39380 or pmw:B2K_02510 or csu:CSUB_C0972.
- (Ribitol phosphate)n + ATP + D-Alanine <=> O-D-Alanyl-poly(ribitol phosphate) + PPi + AMP + H+ in the cytosol. D-Alanine:poly(ribitol phosphate) ligase (AMP-forming) (EC 6.1.1.13), encoded by pgq:FK545_10535.
- 2-Oxoglutarate + D-Alanine <=> Pyruvate + D-Glutamate in the cytosol. D-Alanine Aminotransferase (EC 2.6.1.21), encoded by pchi:PC41400_10405.

Genes: rrs:RoseRS_2559, pow:IJ21_39360, ppsc:EHS13_27970, aar:Acear_1427, pow:IJ21_39380, pmw:B2K_02510, csu:CSUB_C0972, pgq:FK545_10535, pchi:PC41400_10405

Subsystem: D-Alanine metabolism